Glycolysis / Gluconeogenesis - Prosthecochloris sp. SCSIO W1101
KEGG pathway prow00010
Organism: Prosthecochloris sp. SCSIO W1101 (Prokaryotes > Bacteria > Chlorobiota > Prosthecochloris)
Derived from the reference map by orthology, which does not show that the pathway is active here.
Class: Metabolism > Carbohydrate metabolism

Glycolysis is the process of converting glucose into pyruvate and generating small amounts of ATP (energy) and NADH (reducing power). It is a central pathway that produces important precursor metabolites: six-carbon compounds of glucose-6P and fructose-6P and three-carbon compounds of glycerone-P, glyceraldehyde-3P, glycerate-3P, phosphoenolpyruvate, and pyruvate. Acetyl-CoA, another important precursor metabolite, is produced by oxidative decarboxylation of pyruvate. When the enzyme genes of this pathway are examined in completely sequenced genomes, the reaction steps of three-carbon compounds from glycerone-P to pyruvate form a conserved core module, which is found in almost all organisms and which sometimes contains operon structures in bacterial genomes. Gluconeogenesis is a synthesis pathway of glucose from noncarbohydrate precursors. It is essentially a reversal of glycolysis with minor variations of alternative paths.

Gluconeogenesis, oxaloacetate => fructose-6P (module M00003, complete in this genome):
Step 1: Oxaloacetate => Phosphoenolpyruvate. GTP + Oxaloacetate <=> GDP + Phosphoenolpyruvate + CO2 (R00431, EC 4.1.1.32). Catalysed by phosphoenolpyruvate carboxykinase (GTP): OO006_00195. Alternatively: ITP + Oxaloacetate <=> IDP + Phosphoenolpyruvate + CO2 (R00726, EC 4.1.1.32). Catalysed by phosphoenolpyruvate carboxykinase (GTP): OO006_00195.
Step 2: Phosphoenolpyruvate <=> 2-Phospho-D-glycerate. 2-Phospho-D-glycerate <=> Phosphoenolpyruvate + H2O (R00658, EC 4.2.1.11). Catalysed by enolase 1/2/3: eno (OO006_12820).
Step 3: 2-Phospho-D-glycerate <=> 3-Phospho-D-glycerate (R01518, EC 5.4.2.11). Catalysed by 2,3-bisphosphoglycerate-dependent phosphoglycerate mutase: gpmA (OO006_09710).
Step 4: 3-Phospho-D-glycerate <=> 3-Phospho-D-glyceroyl phosphate. ATP + 3-Phospho-D-glycerate <=> ADP + 3-Phospho-D-glyceroyl phosphate (R01512, EC 2.7.2.3). Catalysed by phosphoglycerate kinase: OO006_13935.
Step 5: 3-Phospho-D-glyceroyl phosphate <=> D-Glyceraldehyde 3-phosphate. D-Glyceraldehyde 3-phosphate + Orthophosphate + NAD+ <=> 3-Phospho-D-glyceroyl phosphate + NADH + H+ (R01061, EC 1.2.1.12). Catalysed by glyceraldehyde 3-phosphate dehydrogenase (phosphorylating): gap (OO006_09275).
Step 6: D-Glyceraldehyde 3-phosphate <=> Glycerone phosphate (R01015, EC 5.3.1.1). Catalysed by triosephosphate isomerase (TIM): tpiA (OO006_09120).
Step 7: Glycerone phosphate + D-Glyceraldehyde 3-phosphate <=> D-Fructose 1,6-bisphosphate. D-Fructose 1,6-bisphosphate <=> Glycerone phosphate + D-Glyceraldehyde 3-phosphate (R01068, EC 4.1.2.13). Catalysed by fructose-bisphosphate aldolase, class II: OO006_06095.
Step 8: D-Fructose 1,6-bisphosphate => D-Fructose 6-phosphate. D-Fructose 1,6-bisphosphate + H2O <=> D-Fructose 6-phosphate + Orthophosphate (R00762, EC 3.1.3.11). Catalysed by fructose-1,6-bisphosphatase I: fbp (OO006_03555).

Glycolysis (Embden-Meyerhof pathway), glucose => pyruvate (module M00001, partly present):
Step 1: alpha-D-Glucose => alpha-D-Glucose 6-phosphate. ATP + alpha-D-Glucose <=> ADP + alpha-D-Glucose 6-phosphate (R01786, EC 2.7.1.2). Catalysed by glucokinase: OO006_01705.
Step 2: alpha-D-Glucose 6-phosphate <=> D-Fructose 6-phosphate (R13199, EC 5.3.1.9). Catalysed by glucose-6-phosphate isomerase: pgi (OO006_07645).
Step 3: D-Fructose 6-phosphate => D-Fructose 1,6-bisphosphate. ATP + D-Fructose 6-phosphate <=> ADP + D-Fructose 1,6-bisphosphate (R00756, EC 2.7.1.11). Catalysed by 6-phosphofructokinase 1: OO006_06040, OO006_10775.
Step 4: D-Fructose 1,6-bisphosphate <=> Glycerone phosphate + D-Glyceraldehyde 3-phosphate. Reaction R01068 (OO006_06095), as in step 7 of module M00003.
Step 5: Glycerone phosphate <=> D-Glyceraldehyde 3-phosphate. Reaction R01015 (tpiA), as in step 6 of module M00003.
Step 6: D-Glyceraldehyde 3-phosphate <=> 3-Phospho-D-glyceroyl phosphate. Reaction R01061 (gap), as in step 5 of module M00003.
Step 7: 3-Phospho-D-glyceroyl phosphate <=> 3-Phospho-D-glycerate. Reaction R01512 (OO006_13935), as in step 4 of module M00003.
Step 8: 3-Phospho-D-glycerate <=> 2-Phospho-D-glycerate. Reaction R01518 (gpmA), as in step 3 of module M00003.
Step 9: 2-Phospho-D-glycerate <=> Phosphoenolpyruvate. Reaction R00658 (eno), as in step 2 of module M00003.
Step 10: Phosphoenolpyruvate => Pyruvate. Reaction R00200. No gene is listed for this step.

Further reactions:
Pyruvate <=> Acetyl-CoA. 2 Reduced ferredoxin + Acetyl-CoA + CO2 + 2 H+ <=> 2 Oxidized ferredoxin + Pyruvate + CoA (R01196, EC 1.2.7.1, 1.2.7.11). Catalysed by 2-oxoglutarate/2-oxoacid ferredoxin oxidoreductase subunit alpha: OO006_08385, OO006_12710; 2-oxoglutarate/2-oxoacid ferredoxin oxidoreductase subunit beta: OO006_08380, OO006_12715; pyruvate-ferredoxin/flavodoxin oxidoreductase: nifJ (OO006_10890).
Enzyme N6-(dihydrolipoyl)lysine <=> Enzyme N6-(lipoyl)lysine. Enzyme N6-(dihydrolipoyl)lysine + NAD+ <=> Enzyme N6-(lipoyl)lysine + NADH + H+ (R07618, EC 1.8.1.4). Catalysed by dihydrolipoyl dehydrogenase: lpdA (OO006_08340).
beta-D-Glucose => beta-D-Glucose 6-phosphate. ATP + beta-D-Glucose <=> ADP + beta-D-Glucose 6-phosphate (R01600, EC 2.7.1.2). Catalysed by glucokinase: OO006_01705.
alpha-D-Glucose 6-phosphate <=> beta-D-Glucose 6-phosphate (R02739, EC 5.3.1.9). Catalysed by glucose-6-phosphate isomerase: pgi.
alpha-D-Glucose 6-phosphate <=> beta-D-Fructose 6-phosphate (R02740, EC 5.3.1.9). Catalysed by glucose-6-phosphate isomerase: pgi.
Pyruvate <=> Phosphoenolpyruvate. ATP + Pyruvate + Orthophosphate <=> AMP + Phosphoenolpyruvate + Diphosphate (R00206, EC 2.7.9.1). Catalysed by pyruvate, orthophosphate dikinase: ppdK (OO006_11275).
Acetate => Acetyl-CoA. ATP + Acetate + CoA <=> AMP + Diphosphate + Acetyl-CoA (R00235, EC 6.2.1.1). Catalysed by acetyl-CoA synthetase: acs (OO006_11085).
Acetaldehyde <=> Acetate. Acetaldehyde + NAD+ + H2O <=> Acetate + NADH + H+ (R00710, EC 1.2.1.3). Catalysed by aldehyde dehydrogenase (NAD+): OO006_11845.
Ethanol <=> Acetaldehyde. Ethanol + NAD+ <=> Acetaldehyde + NADH + H+ (R00754, EC 1.1.1.1). Catalysed by alcohol dehydrogenase, propanol-preferring: OO006_08040.
D-Glucose 1-phosphate => alpha-D-Glucose. D-Glucose 1-phosphate + H2O <=> alpha-D-Glucose + Orthophosphate (R00947, EC 3.1.3.10). Catalysed by glucose-1-phosphatase: OO006_01835.
D-Glucose 1-phosphate <=> alpha-D-Glucose 6-phosphate (R00959, EC 5.4.2.2). Catalysed by phosphoglucomutase: pgm (OO006_05430).

Modules complete in this genome:
Gluconeogenesis, oxaloacetate => fructose-6P (M00003)
Pyruvate oxidation, pyruvate => acetyl-CoA (M00307)
